Limonene and pinene degradation in Jannaschia sp. (strain CCS1)
Subsystem of Path2Models BMID000000141848, a genome-scale metabolic model of Jannaschia sp. (strain CCS1). It holds 3 reactions and 7 genes.
The model assigns no subsystems; reactions are grouped by the KEGG pathway of their KEGG reaction, so a group may be only a fragment of its pathway. Arrows are two-way because the pipeline did not curate directions.

1. Aldehyde:NAD+ oxidoreductase (MNXR4546_i), EC 1.2.1.3
   H2O + perillyl aldehyde + NAD(+) ⇌ 2 H(+) + NADH(2-) + perillate  (intracellular)
   Genes: Jann_0776 or Jann_0786 or Jann_3747 or Jann_4025 or Jann_4156
   KEGG R06366

2. trans-2-Methyl-5-isopropylhexa-2,5-dienoyl-CoA hydro-lyase (MNXR4971_i), EC 4.2.1.17
   3-Hydroxy-2,6-dimethyl-5-methylene-heptanoyl-CoA ⇌ trans-2-Methyl-5-isopropylhexa-2,5-dienoyl-CoA + H2O  (intracellular)
   Genes: Jann_1908 or Jann_2977
   KEGG R06412

3. cis-2-Methyl-5-isopropylhexa-2,5-dienoyl-CoA hydro-lyase (MNXR1023_i), EC 4.2.1.17
   3-Hydroxy-2,6-dimethyl-5-methylene-heptanoyl-CoA ⇌ cis-2-Methyl-5-isopropylhexa-2,5-dienoyl-CoA + H2O  (intracellular)
   Genes: Jann_1908 or Jann_2977
   KEGG R06411

Genes: Jann_0776, Jann_0786, Jann_3747, Jann_4025, Jann_4156, Jann_1908, Jann_2977